EMBL GEMs Pseudomonas massiliensis CB1: Glyoxylate and dicarboxylate metabolism
Organism: Pseudomonas massiliensis CB1
4 reactions and 5 genes.
The model file names no subsystems; reactions are grouped by the subsystem or pathway that their identifiers have in BiGG, VMH, KEGG or MetaCyc, so a group may be only a fragment of its pathway.

1. Glycolate oxidase (GLYCTO1), EC 1.1.3.15
   Glycolate + O2 => Glyoxylate + Hydrogen peroxide  (cytosol)
   Genes: WP_040261351.1

2. Glyoxylate oxidase (GLXO1)
   Glyoxylate + H2O + Nicotinamide adenine dinucleotide => 2 H+ + Nicotinamide adenine dinucleotide - reduced + Oxalate  (cytosol)
   Genes: WP_040259792.1 or WP_040261099.1

3. Glyoxylate dehydrogenase (GLXO3r), EC 1.2.3.5
   Glyoxylate + H2O + O2 => H+ + Hydrogen peroxide + Oxalate  (cytosol)
   Genes: WP_040263143.1

4. Glycine oxidase (GLYO1), EC 1.4.3.19, 1.4.3.3
   Glycine + H2O + O2 => Glyoxylate + Hydrogen peroxide + Ammonium  (cytosol)
   Genes: WP_040261681.1

Genes: WP_040259792.1, WP_040261099.1, WP_040263143.1, WP_040261351.1, WP_040261681.1